EMBL GEMs Pseudomonas otitidis DSM 17224: Fatty Acid Metabolism
Organism: Pseudomonas otitidis DSM 17224
4 reactions and 2 genes.
The model file names no subsystems; reactions are grouped by the subsystem or pathway that their identifiers have in BiGG, VMH, KEGG or MetaCyc, so a group may be only a fragment of its pathway.

- H+ + Nicotinamide adenine dinucleotide phosphate - reduced + O2 + Palmitoyl-CoA (n-C16:0CoA) → 2 H2O + Hexadecenoyl-CoA (n-C16:1CoA) + Nicotinamide adenine dinucleotide phosphate in the cytosol. Palmitoyl CoA desaturase  n C160CoA   n C161CoA (EC 1.14.19.1), encoded by WP_074970480.1.
- H2O + Phosphatidyl 1D myo inositol → 1,2-Diacyl-sn-glycerol (dihexadecanoyl, n-C16:0) + H+ + 1D-myo-Inositol 1-phosphate in the cytosol. PLCD, encoded by WP_074971373.1.
- H2O + Phosphatidylethanolamine (dihexadecanoyl, n-C16:0) → 2-Acyl-sn-glycero-3-phosphoethanolamine (n-C16:0) + H+ + Hexadecanoate (n-C16:0) in the cytosol. PLIPA1E160 (EC 3.1.1.32), no gene assigned.
- H2O + Phosphatidylethanolamine (dioctadecanoyl, n-C18:0) → 2-Acyl-sn-glycero-3-phosphoethanolamine (n-C18:0) + H+ + Octadecanoate (n-C18:0) in the cytosol. PLIPA1E180 (EC 3.1.1.32), no gene assigned.

Genes: WP_074970480.1, WP_074971373.1